Pathway: alpha-Linolenic acid metabolism - Staphylococcus aureus subsp. aureus 71193 (MSSA)
KEGG pathway sud00592
Organism: Staphylococcus aureus subsp. aureus 71193 (MSSA) (Prokaryotes > Bacteria > Bacilli > Staphylococcus)
The steps and any description are KEGG's general ones. This genome's genes are matched to them by orthology.
Class: Metabolism > Lipid metabolism

[Reactions]
- 3-Oxo-OPC8-CoA => OPC6-CoA. OPC6-CoA + Acetyl-CoA <=> CoA + 3-Oxo-OPC8-CoA (R07891, EC 2.3.1.16). Catalysed by acetyl-CoA acyltransferase: ST398NM01_0241.
- 3-Oxo-OPC6-CoA => OPC4-CoA. OPC4-CoA + Acetyl-CoA <=> CoA + 3-Oxo-OPC6-CoA (R07895, EC 2.3.1.16). Catalysed by acetyl-CoA acyltransferase: ST398NM01_0241.
- 3-Oxo-OPC4-CoA => (+)-7-Isojasmonic acid CoA. (+)-7-Isojasmonic acid CoA + Acetyl-CoA <=> CoA + 3-Oxo-OPC4-CoA (R07899, EC 2.3.1.16). Catalysed by acetyl-CoA acyltransferase: ST398NM01_0241.
